One subsystem of Pseudomonas_E_sp_S8_bc07_testmultiplegenomes (TheMEMOLab/SalmonMicrobialGenomeAtlas_SMGA), a genome-scale metabolic model of an organism or community that the file does not name: 9 reactions and 8 genes.
The model file names no subsystems; reactions are grouped by the subsystem or pathway that their identifiers have in BiGG, VMH, KEGG or MetaCyc, so a group may be only a fragment of its pathway.

- 3 H2O + GTP => 3 H+ + Diphosphate + Formate + 2 5 Diamino 6 hydroxy 4 5 phosphoribosylamino pyrimidine in the cytosol. GTP 7 8 8 9 dihydrolase diphosphate forming (EC 3.5.4.25), encoded by Pseudomonas_E_sp._S8_bc07__testmultiplegenomes.RAST.CDS.1718 or Pseudomonas_E_sp._S8_bc07__testmultiplegenomes.RAST.CDS.5311 or Pseudomonas_E_sp._S8_bc07__testmultiplegenomes.RAST.CDS.1719 or Pseudomonas_E_sp._S8_bc07__testmultiplegenomes.RAST.CDS.5317.
- H2O + H+ + 2 5 Diamino 6 hydroxy 4 5 phosphoribosylamino pyrimidine => Ammonium + 5-Amino-6-(5'-phosphoribosylamino)uracil in the cytosol. 2 5 Diamino 6 hydroxy 4 5 phosphoribosylamino pyrimidine 2 aminohydrolase (EC 3.5.4.26), encoded by Pseudomonas_E_sp._S8_bc07__testmultiplegenomes.RAST.CDS.5309.
- NADP+ + 5-Amino-6-(5'-phosphoribitylamino)uracil <=> H+ + NADPH + 5-Amino-6-(5'-phosphoribosylamino)uracil in the cytosol. 5 amino 6 5 phosphoribitylaminouracil NADP plus 1 oxidoreductase (EC 1.1.1.193), encoded by Pseudomonas_E_sp._S8_bc07__testmultiplegenomes.RAST.CDS.5309.
- D-Ribulose 5-phosphate => H+ + Formate + 3,4-dihydroxy-2-butanone 4-phosphate in the cytosol. D ribulose 5 phosphate formate lyase L 3 4 dihydroxybutan 2 one 4 phosphate forming (EC 4.1.99.12), encoded by Pseudomonas_E_sp._S8_bc07__testmultiplegenomes.RAST.CDS.1719 or Pseudomonas_E_sp._S8_bc07__testmultiplegenomes.RAST.CDS.5311 or Pseudomonas_E_sp._S8_bc07__testmultiplegenomes.RAST.CDS.1718.
- 4-(1-D-Ribitylamino)-5-aminouracil + 3,4-dihydroxy-2-butanone 4-phosphate => 2 H2O + H+ + Phosphate + 6,7-Dimethyl-8-(1-D-ribityl)lumazine in the cytosol. 5 amino 6 D ribitylaminouracil butanedionetransferase (EC 2.5.1.78), encoded by Pseudomonas_E_sp._S8_bc07__testmultiplegenomes.RAST.CDS.5312.
- H+ + 2 6,7-Dimethyl-8-(1-D-ribityl)lumazine => Riboflavin + 4-(1-D-Ribitylamino)-5-aminouracil in the cytosol. 6 7 Dimethyl 8 1 D ribityllumazine 6 7 dimethyl 8 1 D ribityllumazine 2 3 butanediyltransferase (EC 2.5.1.9), encoded by Pseudomonas_E_sp._S8_bc07__testmultiplegenomes.RAST.CDS.5310.
- ATP + Riboflavin <=> H+ + ADP + FMN in the cytosol. ATP riboflavin 5 phosphotransferase (EC 2.7.1.26), encoded by Pseudomonas_E_sp._S8_bc07__testmultiplegenomes.RAST.CDS.5499.
- ATP + FMN => Diphosphate + FAD in the cytosol. ATP FMN adenylyltransferase (EC 2.7.7.2), encoded by Pseudomonas_E_sp._S8_bc07__testmultiplegenomes.RAST.CDS.5499.
- H2O + H+ + 2,5-diamino-6-ribitylamino-4(3H)-pyrimidinone 5'-phosphate => Ammonium + 5-Amino-6-(5'-phosphoribitylamino)uracil in the cytosol. 2 5 diamino 6 ribitylamino 43H pyrimidinone 5 phosphate deaminase (EC 3.5.4.-), encoded by Pseudomonas_E_sp._S8_bc07__testmultiplegenomes.RAST.CDS.5309.

Genes: Pseudomonas_E_sp._S8_bc07__testmultiplegenomes.RAST.CDS.5310, Pseudomonas_E_sp._S8_bc07__testmultiplegenomes.RAST.CDS.5499, Pseudomonas_E_sp._S8_bc07__testmultiplegenomes.RAST.CDS.1718, Pseudomonas_E_sp._S8_bc07__testmultiplegenomes.RAST.CDS.5311, Pseudomonas_E_sp._S8_bc07__testmultiplegenomes.RAST.CDS.1719, Pseudomonas_E_sp._S8_bc07__testmultiplegenomes.RAST.CDS.5317, Pseudomonas_E_sp._S8_bc07__testmultiplegenomes.RAST.CDS.5309, Pseudomonas_E_sp._S8_bc07__testmultiplegenomes.RAST.CDS.5312

Subsystem: Riboflavin metabolism